AGORA2 Lactobacillus fermentum CECT 5716: Propanoate metabolism
Organism: Lactobacillus fermentum CECT 5716
9 reactions and 22 genes.
Reactions are grouped by the subsystem they have in other AGORA2 strains.

1. 2-Hydroxybutyrate:NAD+ Oxidoreductase, EC 1.1.1.27
   2-Hydroxybutyrate + NAD+ <-> 2-Oxobutanoate + H+ + NADH  (cytoplasm)
   Genes: LC40_RS03470 or WP_012391154.1 or LC40_RS01425 or WP_014562182.1 or FA028_RS08110 [WP_012391006.1] or LC40_RS04745 or LC40_RS02015 or LC40_RS08175 or WP_004563357.1

2. ATP:branched-chain-fatty-acid 1-phosphotransferase
   ATP + H+ + Isobutyrate, 2-Methylpropanoate <-> 2-Methylpropanoyl phosphate + ADP  (cytoplasm)
   Genes: WP_003684971.1

3. (S)-Methylmalonyl-CoA hydrolase
   H2O + (S)-methylmalonyl-CoA(5-) <-> Methylmalonate + CoA + H+  (cytoplasm)
   Genes: LC40_RS07725

4. 3-Oxopropanoate:NADP+ oxidoreductase (decarboxylating, CoA-acetylating)
   CoA + 3-oxopropanoate + NADP+ <-> H+ + Malonyl-CoA + NADPH  (cytoplasm)
   Genes: WP_014562366.1 or LC40_RS05045

5. Malonyl CoA pyruvate carboxytransferase
   Malonyl-CoA + Pyruvate <-> Acetyl-CoA + Oxaloacetate  (cytoplasm)
   Genes: WP_012391420.1 or LC40_RS06900

6. S 2 Methyl 3 oxopropanoyl CoA pyruvate carboxyltransferase
   (S)-methylmalonyl-CoA(5-) + Pyruvate <-> Oxaloacetate + Propanoyl-CoA  (cytoplasm)
   Genes: LC40_RS06900 or WP_012391420.1

7. Propanoyl-CoA:acetyl-CoA C-acyltransferase
   choloyl-CoA(4-) + Propanoyl-CoA <-> 3alpha,7alpha,12alpha-trihydroxy-24-oxo-5beta-cholestan-26-oyl-CoA(4-) + CoA  (cytoplasm)
   Genes: LC40_RS05370 or LC40_RS01545 or WP_041813062.1

8. Phosphate acetyltransferase, EC 2.3.1.8
   phosphate + Propanoyl-CoA -> CoA + Propanoyl phosphate  (cytoplasm)
   Genes: pta [WP_003682658.1] or LC40_RS02145

9. Propionate kinase, EC 2.7.2.1
   ADP + Propanoyl phosphate <-> ATP + Propionate  (cytoplasm)
   Genes: WP_014562252.1 or LC40_RS03155